Cofactor and Prosthetic Group Biosynthesis in Terriglobus saanensis SP1PR4
Subsystem of KBase model GCF_000179915.2, a genome-scale metabolic model of Terriglobus saanensis SP1PR4. It holds 4 reactions and 6 genes.
The model file names no subsystems; reactions are grouped by the subsystem or pathway that their identifiers have in BiGG, VMH, KEGG or MetaCyc, so a group may be only a fragment of its pathway.

reaction | equation | compartment | EC | gene rule | PMID
Biotin synthase | S-Adenosyl-L-methionine + S + Dethiobiotin -> L-Methionine + H+ + BIOT + 5'-Deoxyadenosine | cytosol | 2.8.1.6 | ACIPR4_RS17960 | -
2C-methyl-D-erythritol 2,4 cyclodiphosphate dehydratase | NADH + H+ + 2-C-methyl-D-erythritol2-4-cyclodiphosphate -> H2O + NAD + 1-Hydroxy-2-methyl-2-butenyl 4-diphosphate | cytosol | - | ACIPR4_RS05105 | -
thiazole phosphate synthesis | ATP + L-Tyrosine + L-Cysteine + 1-deoxy-D-xylulose5-phosphate -> H2O + CO2 + PPi + AMP + L-Alanine + 2 H+ + 4-Methyl-5--2-phosphoethyl-thiazole + 4-Hydroxy-benzylalcohol | cytosol | - | ACIPR4_RS14950 and ACIPR4_RS09695 and ACIPR4_RS17275 and ACIPR4_RS12285 | -
S-adenosylmethione:2-demethylmenaquinone methyltransferase | S-Adenosyl-L-methionine + 2-Demethylmenaquinone 8 -> S-Adenosyl-homocysteine + H+ + Menaquinone 8 | cytosol | - | - | -